Folate Metabolism in Homo sapiens
Subsystem of Empty model structure (CompBtBs/DenoisingFBA), a genome-scale metabolic model of Homo sapiens. It holds 13 reactions and 9 genes.
The model file names no subsystems; reactions are grouped by the subsystem or pathway that their identifiers have in BiGG, VMH, KEGG or MetaCyc, so a group may be only a fragment of its pathway.

1. DHFRL1 DHFR 5, EC 1.5.1.3
   folatem + NADPHm → dihydrofolatem + NADPm  (mitochondrium)
   Genes: DHFR

2. DHFRL1 DHFR 6, EC 1.5.1.3
   dihydrofolatem + Hm + NADPHm → NADPm + THFm  (mitochondrium)
   Genes: DHFR

3. mMTHFD3, EC 1.5.1.5
   5_10methenylTHFm + NADPHm ⇌ 5_10methyleneTHFm + NADPm  (mitochondrium)
   Genes: MTHFD2 or MTHFD1

4. mMTHFD1, EC 6.3.4.3
   ATPm + formatem + THFm → 10formylTHFm + ADPm + Pim  (mitochondrium)
   Genes: MTHFD1 or MTHFD1L

5. mMTHFD2, EC 1.5.1.15, 3.5.4.9
   10formylTHFm + Hm ⇌ H2Om + 5_10methenylTHFm  (mitochondrium)
   Genes: MTHFD2

6. MTHFR, EC 1.5.1.20
   2 Hc + 5_10methyleneTHFc + NADPHc → 5methylTHFc + NADPc  (cytosol)
   Genes: MTHFR

7. cMTHFD2, EC 1.5.1.6
   10formylTHFc + H2Oc + NADPc → CO2c + Hc + NADPHc + THFc  (cytosol)
   Genes: ALDH1L2 or ALDH1L1

8. cMTHFD3, EC 1.5.1.15, 3.5.4.9
   10formylTHFc + Hc ⇌ H2Oc + 5_10methenylTHFc  (cytosol)
   Genes: MTHFD1

9. cMTHFD4, EC 1.5.1.5
   5_10methenylTHFc + NADPHc → 5_10methyleneTHFc + NADPc  (cytosol)
   Genes: MTHFD1 or MTHFR

10. cMTHFD5, EC 1.5.1.15
   5_10methenylTHFc + NADHc ⇌ 5_10methyleneTHFc + NADc  (cytosol)
   Genes: MTHFD2 or MTHFD2L

11. Formimidoyltransferase cyclodeaminase reversible, EC 4.3.1.4
   5forthfc + 2 Hc → 5_10methenylTHFc + NH3c  (cytosol)
   Genes: FTCD

12. cDHFR1, EC 1.5.1.3
   folatec + NADPHc → dihydrofolatec + NADPc  (cytosol)
   Genes: DHFR

13. cMTHFD1, EC 6.3.4.3
   ATPc + formatec + THFc → 10formylTHFc + ADPc + Pic  (cytosol)
   Genes: MTHFD1

Genes: MTHFR, DHFR, MTHFD1, MTHFD1L, MTHFD2, ALDH1L2, ALDH1L1, MTHFD2L, FTCD